AGORA2 Eubacterium rectale ERR1022399: Heme synthesis
Organism: Eubacterium rectale ERR1022399
7 reactions and 3 genes.

1. Ferrochelatase, Cytosol (FCLTc)
   Fe2+ + Protoporphyrin → 2 proton + Protoheme  (cytosol)

2. glutamate-1-semialdehyde aminotransferase (G1SAT), EC 5.4.3.8
   L-Glutamate 1-semialdehyde ⇌ 5-Amino-4-oxopentanoate  (cytosol)

3. Porphobilinogen Synthase (PPBNGS), EC 4.2.1.24
   2 5-Amino-4-oxopentanoate → 2 Water + proton + Porphobilinogen  (cytosol)

4. Hydroxymethylbilane Synthase (HMBS), EC 2.5.1.61, 4.3.1.8
   Water + 4 Porphobilinogen → Hydroxymethylbilane + 4 Ammonium  (cytosol)
   Genes: ERR1022399.contigs.RAST.CDS.2025

5. Uroporphyrinogen-Iii Synthase (UPP3S), EC 4.2.1.75
   Hydroxymethylbilane → Water + Uroporphyrinogen III  (cytosol)
   Genes: ERR1022399.contigs.RAST.CDS.2026

6. Uroporphyrinogen Decarboxylase (Uroporphyrinogen Iii) (UPPDC1), EC 4.1.1.37
   4 proton + Uroporphyrinogen III → 4 Carbon dioxide + Coproporphyrinogen III  (cytosol)

7. Coproporphyrinogen Oxidase (O2 Required) (CPPPGO), EC 1.3.3.3
   Coproporphyrinogen III + 2 proton + O2 → 2 Carbon dioxide + 2 Water + Protoporphyrinogen IX  (cytosol)
   Genes: ERR1022399.contigs.RAST.CDS.2605

Genes: ERR1022399.contigs.RAST.CDS.2605, ERR1022399.contigs.RAST.CDS.2025, ERR1022399.contigs.RAST.CDS.2026